One subsystem of AAA024D14_SEED_model (joshamilton/Hamilton_acI_2017), a genome-scale metabolic model of an organism or community that the file does not name: 11 reactions and 6 genes.
The model file names no subsystems; reactions are grouped by the subsystem or pathway that their identifiers have in BiGG, VMH, KEGG or MetaCyc, so a group may be only a fragment of its pathway.

1. GTP 7,8-8,9-dihydrolase, EC 3.5.4.16
   H2O + GTP -> Formamidopyrimidine nucleoside triphosphate  (cytosol_0)
   Genes: AAA024D14_CDS_453

2. Formamidopyrimidine nucleoside triphosphate 7,8-8,9-dihydrolase, EC 3.5.4.16
   H2O + Formamidopyrimidine nucleoside triphosphate <-> H+ + 2,5-Diaminopyrimidine nucleoside triphosphate + Formate  (cytosol_0)
   Genes: AAA024D14_CDS_453

3. GTP 7,8-8,9-dihydrolase, EC 6.-.-.-
   2,5-Diaminopyrimidine nucleoside triphosphate <-> 2,5-Diamino-6-(5'-triphosphoryl-3',4'-trihydroxy-2'-oxopentyl)- amino-4-oxopyrimidine  (cytosol_0)
   Genes: AAA024D14_CDS_453

4. 2-Amino-4-hydroxy-6-(erythro-1,2,3-trihydroxypropyl), EC 3.5.4.16
   2,5-Diamino-6-(5'-triphosphoryl-3',4'-trihydroxy-2'-oxopentyl)- amino-4-oxopyrimidine -> H2O + 7,8-Dihydroneopterin 3'-triphosphate  (cytosol_0)
   Genes: AAA024D14_CDS_453

5. 2-Amino-4-hydroxy-6-(D-erythro-1,2,3-trihydroxypropyl)-7,8-, EC 4.1.2.25
   Dihydroneopterin <-> 6-hydroxymethyl dihydropterin + Glycolaldehyde  (cytosol_0)
   Genes: AAA024D14_CDS_1257

6. 2-Amino-4-hydroxy-6-hydroxymethyl-7,8-dihydropteridine:4-, EC 2.5.1.15
   6-hydroxymethyl dihydropterin + ABEE <-> Dihydropteroate + H2O  (cytosol_0)
   Genes: AAA024D14_CDS_1258

7. 7,8-dihydropteroate:L-glutamate ligase (ADP-forming), EC 6.3.2.17
   Dihydropteroate + ATP + L-Glutamate -> H+ + Dihydrofolate + Phosphate + ADP  (cytosol_0)
   Genes: AAA024D14_CDS_1548 and AAA024D14_CDS_1548

8. ATP:2-amino-4-hydroxy-6-hydroxymethyl-7,8-dihydropteridine, EC 2.7.6.3
   6-hydroxymethyl dihydropterin + ATP <-> AMP + 2-Amino-4-hydroxy-6-hydroxymethyl-7-8-dihydropteridinediphosphate  (cytosol_0)
   Genes: AAA024D14_CDS_1256

9. 2-Amino-4-hydroxy-6-hydroxymethyl-7,8-dihydropteridine-, EC 2.5.1.15
   2-Amino-4-hydroxy-6-hydroxymethyl-7-8-dihydropteridinediphosphate + ABEE -> Dihydropteroate + PPi  (cytosol_0)
   Genes: AAA024D14_CDS_1258

10. chorismate:L-glutamine aminotransferase, EC 2.6.1.85
   L-Glutamine + Chorismate <-> ADC + L-Glutamate  (cytosol_0)
   Genes: AAA024D14_CDS_949 or AAA024D14_CDS_949

11. Tetrahydrofolate:L-glutamate gamma-ligase (ADP-forming), EC 6.3.2.17
   ATP + Tetrahydrofolate + L-Glutamate -> H+ + Phosphate + THF-L-glutamate + ADP  (cytosol_0)
   Genes: AAA024D14_CDS_1548 and AAA024D14_CDS_1548

Genes: AAA024D14_CDS_453, AAA024D14_CDS_1548, AAA024D14_CDS_1258, AAA024D14_CDS_1257, AAA024D14_CDS_1256, AAA024D14_CDS_949

Subsystem: Folate biosynthesis